A KEGG organism pathway
Organism: Erythrobacter sp. KY5 (Prokaryotes > Bacteria > Alphaproteobacteria > Erythrobacter)
Derived from the reference map by orthology, which does not show that the pathway is active here.
Only part of this genome's gene assignments is listed here.

Reaction sequence 1
1) Phosphatidate => CDP-diacylglycerol. CTP + Phosphatidate <=> Diphosphate + CDP-diacylglycerol (R01799, EC 2.7.7.41). Catalysed by phosphatidate cytidylyltransferase: CD351_07885.
2) CDP-diacylglycerol => Phosphatidylserine. CDP-diacylglycerol + L-Serine <=> CMP + Phosphatidylserine (R01800, EC 2.7.8.8). Catalysed by CDP-diacylglycerol---serine O-phosphatidyltransferase: pssA (CD351_07835).
3) Phosphatidylserine => Phosphatidylethanolamine. Phosphatidylserine <=> Phosphatidylethanolamine + CO2 (R02055, EC 4.1.1.65). Catalysed by phosphatidylserine decarboxylase: CD351_07830.

Further reactions
* Phosphatidylcholine => 1-Acyl-sn-glycero-3-phosphocholine. Phosphatidylcholine + H2O <=> 1-Acyl-sn-glycero-3-phosphocholine + Fatty acid (R01315, EC 3.1.1.4). Catalysed by TAG lipase / steryl ester hydrolase / phospholipase A2 / LPA acyltransferase: CD351_09665.
* sn-Glycero-3-phosphocholine => sn-Glycerol 3-phosphate + Choline. sn-Glycero-3-phosphocholine + H2O <=> Choline + sn-Glycerol 3-phosphate (R01030, EC 3.1.4.46). Catalysed by glycerophosphoryl diester phosphodiesterase: CD351_00775, CD351_11155.
* sn-Glycerol 3-phosphate <=> Glycerone phosphate. sn-Glycerol 3-phosphate + NAD+ <=> Glycerone phosphate + NADH + H+ (R00842, EC 1.1.1.94). Catalysed by glycerol-3-phosphate dehydrogenase (NAD(P)+): CD351_13135.
* 1-Acyl-sn-glycerol 3-phosphate => Phosphatidate. Phosphatidate + CoA <=> 1-Acyl-sn-glycerol 3-phosphate + Acyl-CoA (R02241, EC 2.3.1.51). Catalysed by 1-acyl-sn-glycerol-3-phosphate acyltransferase: CD351_03985; TAG lipase / steryl ester hydrolase / phospholipase A2 / LPA acyltransferase: CD351_09665.
* sn-Glycerol 3-phosphate <=> Glycerone phosphate. sn-Glycerol 3-phosphate + NADP+ <=> Glycerone phosphate + NADPH + H+ (R00844, EC 1.1.1.94). Catalysed by glycerol-3-phosphate dehydrogenase (NAD(P)+): CD351_13135.
* sn-Glycerol 3-phosphate => 1-Acyl-sn-glycerol 3-phosphate. Acyl phosphate + sn-Glycerol 3-phosphate <=> 1-Acyl-sn-glycerol 3-phosphate + Orthophosphate (R12241, EC 2.3.1.275). Catalysed by acyl phosphate:glycerol-3-phosphate acyltransferase: plsY (CD351_08665).
* Phosphatidylethanolamine => 1-Acyl-sn-glycero-3-phosphoethanolamine. Phosphatidylethanolamine + H2O <=> 1-Acyl-sn-glycero-3-phosphoethanolamine + Fatty acid (R02053, EC 3.1.1.4). Catalysed by TAG lipase / steryl ester hydrolase / phospholipase A2 / LPA acyltransferase: CD351_09665.
* sn-Glycero-3-phosphoethanolamine => Ethanolamine + sn-Glycerol 3-phosphate. sn-Glycero-3-phosphoethanolamine + H2O <=> Ethanolamine + sn-Glycerol 3-phosphate (R01470, EC 3.1.4.46). Catalysed by glycerophosphoryl diester phosphodiesterase: CD351_00775, CD351_11155.
* CDP-diacylglycerol => Phosphatidylglycerophosphate. CDP-diacylglycerol + sn-Glycerol 3-phosphate <=> CMP + Phosphatidylglycerophosphate (R01801, EC 2.7.8.5). Catalysed by CDP-diacylglycerol---glycerol-3-phosphate 3-phosphatidyltransferase: pgsA (CD351_08040).
* Phosphatidylglycerol => Cardiolipin. 2 Phosphatidylglycerol <=> Cardiolipin + Glycerol (R07390, EC 2.7.8.-). Catalysed by cardiolipin synthase A/B: CD351_00385.

Other genes on the map
* CD351_05835: lysophospholipase [K01048; EC 3.1.1.5]

This pathway is Glycerophospholipid metabolism - Erythrobacter sp. KY5.
KEGG pathway erk00564
Class: Metabolism > Lipid metabolism

Modules complete in this genome
* Phosphatidylethanolamine (PE) biosynthesis, PA => PS => PE (M00093)
